UBIQUINONE AND OTHER TERPENOID-QUINONE SYNTHESIS in an organism or community that the file does not name
Subsystem of reduced_model_S40 (LewisLabUCSD/iCHO3K), a genome-scale metabolic model of an organism or community that the file does not name. It holds 19 reactions and 7 genes.

1. Sulfide:quinone oxidoreductase, mitochondrial
   2 H+ + ubiquinone-10 + reduced glutathione + hydrosulfide → ubiquinol-10 + s-sulfanylglutathione  (mitochondrion)
   Genes: Sqor

2. Sulfide:quinone oxidoreductase, mitochondrial
   ubiquinone-10 + hydrosulfide + hydrogen cyanide → ubiquinol-10 + thiocyanate  (mitochondrion)
   Genes: Sqor

3. 3,4 Hydroxyphenyl lactate formation, EC 1.1.1.222, 1.1.1.237
   H+ + NADH + 3-(4-hydroxyphenyl)pyruvate → NAD+ + 3 4 hydroxyphenyl lactate c9h9o4  (mitochondrion)
   Genes: Mdh2

4. 4-hydroxycinnamate formation, EC 4.2.1.-
   3 4 hydroxyphenyl lactate c9h9o4 → h2o + 4-Coumarate  (mitochondrion)

5. p-coumaroyl-CoA formation, EC 6.2.1.12
   CoA + atp c10h12n5o13p3 + 4-Coumarate → amp c10h12n5o7p + diphosphate + p coumaroyl coa c30h38n7o18p3s1  (mitochondrion)

6. 4-hydroxybenzoyl-CoA formation
   h2o + CoA + NAD+ + p coumaroyl coa c30h38n7o18p3s1 → acetyl-coa + H+ + NADH + 4 hydroxybenoyl coa c28h36n7o18p3s  (mitochondrion)

7. 4-hydroxybenzoate formation, EC 3.1.2.23
   h2o + 4 hydroxybenoyl coa c28h36n7o18p3s → CoA + H+ + 4-hydroxybenzoate  (mitochondrion)

8. Hydroxybenzoate Decaprenyltransferase, EC 2.5.1.39
   all trans decaprenyl diphosphate + 4-hydroxybenzoate → diphosphate + 3-decaprenyl-4-hydroxybenzoate  (mitochondrion)
   Genes: Coq2

9. Hydroxylation of 3-Decaprenyl-4-hydroxybenzoate (NADPH)
   H+ + o2 + NADPH + 3-decaprenyl-4-hydroxybenzoate → h2o + NADP+ + 3-decaprenyl-4,5-dihdydroxybenzoate  (mitochondrion)
   Genes: Coq6

10. dihydroxydecaprenylbenzoate methyltransferase
   s-adenosyl-l-methionine + 3-decaprenyl-4,5-dihdydroxybenzoate → H+ + s-adenosyl-l-homocysteine + 3-decaprenyl-4-hydroxy-5-methoxybenzoate  (mitochondrion)
   Genes: Coq3

11. 3-Decaprenyl-4-hydroxy-5-methoxybenzoate decarboxylation, EC 4.1.1
   H+ + 3-decaprenyl-4-hydroxy-5-methoxybenzoate → co2 + 2-decaprenyl-6-methoxyphenol  (mitochondrion)

12. Ubiquinone biosynthesis monooxgenase COQ6
   o2 + 2-decaprenyl-6-methoxyphenol → h2o + 2-decaprenyl-6-methoxy-1,4-benzoquinone  (mitochondrion)
   Genes: Coq6

13. Ubiquinone biosynthesis methyltransferase COQ5
   s-adenosyl-l-methionine + 2-decaprenyl-6-methoxy-1,4-benzoquinone → H+ + s-adenosyl-l-homocysteine + 2-decaprenyl-3-methyl-6-methoxy-1,4-benzoquinone  (mitochondrion)
   Genes: Coq5

14. Ubiquinone biosynthesis COQ7
   H+ + o2 + NADPH + 2-decaprenyl-3-methyl-6-methoxy-1,4-benzoquinone → h2o + NADP+ + 2-decaprenyl-3-methyl-5-hydroxy-6-methoxy-1,4-benzoquinone  (mitochondrion)
   Genes: Coq7

15. methyltransferase COQ3
   s-adenosyl-l-methionine + 2-decaprenyl-3-methyl-5-hydroxy-6-methoxy-1,4-benzoquinone → H+ + ubiquinone-10 + s-adenosyl-l-homocysteine  (mitochondrion)
   Genes: Coq3

16. HMR 6907
   3 H+ + o2 + NADPH + 2-decaprenyl-6-methoxyphenol → h2o + NADP+ + 2-methoxy-6-all trans-decaprenyl-2-methoxy-1,4-benzoquinol  (mitochondrion)
   Genes: Coq6

17. 2-Methoxy-6-Polyprenyl-1, 4-Benzoquinol Methylase
   s-adenosyl-l-methionine + 2-methoxy-6-all trans-decaprenyl-2-methoxy-1,4-benzoquinol → H+ + s-adenosyl-l-homocysteine + 6-methoxy-3-methyl-2-all-trans-decaprenyl-1,4-benzoquinol  (mitochondrion)
   Genes: Coq5

18. HMR 6909
   H+ + o2 + NADPH + 6-methoxy-3-methyl-2-all-trans-decaprenyl-1,4-benzoquinol → h2o + NADP+ + 3-demethylubiquinol-10  (mitochondrion)
   Genes: Coq7

19. 3-Demethylubiquinol 3-O-Methyltransferase
   s-adenosyl-l-methionine + 3-demethylubiquinol-10 → 3 H+ + ubiquinol-10 + s-adenosyl-l-homocysteine  (mitochondrion)
   Genes: Coq3